GBS_model (Metcalf-Lab/GBScolonization2022): Membrane Lipid Metabolism
Organism: an organism or community that the file does not name
16 reactions and 15 genes.
The model file names no subsystems; reactions are grouped by the subsystem or pathway that their identifiers have in BiGG, VMH, KEGG or MetaCyc, so a group may be only a fragment of its pathway.

1. Acetyl-CoA C-acetyltransferase (ACACT1r), EC 2.3.1.9
   2 Acetyl-CoA <=> Acetoacetyl-CoA + Coenzyme A  (cytosol)
   Genes: WP_000796105.1

2. Acetyl-CoA carboxylase (ACCOAC), EC 6.4.1.2
   Acetyl-CoA + ATP + Bicarbonate => ADP + H+ + Malonyl-CoA + Phosphate  (cytosol)
   Genes: WP_000473511.1 or WP_001161071.1 or (WP_001058274.1 and WP_001173385.1) or (WP_000473511.1 and WP_001058274.1 and WP_001173385.1) or (WP_000473511.1 and WP_001058274.1 and WP_001161071.1 and WP_001173385.1)

3. Malonyl-CoA-ACP transacylase (MCOATA), EC 2.3.1.86
   Acyl carrier protein + Malonyl-CoA <=> Coenzyme A + Malonyl-[acyl-carrier protein]  (cytosol)
   Genes: WP_001044779.1 or (WP_000257836.1 and WP_001044779.1)

4. Fatty acid biosynthesis (n-C12:0) (C120SN)
   Acetoacetyl-ACP + 14 H+ + 4 Malonyl-[acyl-carrier protein] + 10 Nicotinamide adenine dinucleotide phosphate - reduced => 4 Acyl carrier protein + 4 CO2 + Dodecanoyl-ACP (n-C12:0ACP) + 5 H2O + 10 Nicotinamide adenine dinucleotide phosphate  (cytosol)
   Genes: WP_000170235.1 or (WP_000118223.1 and WP_000170235.1) or (WP_000164166.1 and WP_000170235.1) or (WP_000118223.1 and WP_000164166.1 and WP_000170235.1)

5. Acetyl-CoA ACP transacylase (ACOATA), EC 2.3.1.86
   Acyl carrier protein + Acetyl-CoA <=> Acetyl-ACP + Coenzyme A  (cytosol)
   Genes: WP_000118223.1 or WP_000230695.1 or (WP_000230695.1 and WP_000257836.1)

6. Beta-ketoacyl-ACP synthase (KAS14), EC 2.3.1.86
   Acetyl-ACP + H+ + Malonyl-[acyl-carrier protein] => Acyl carrier protein + Acetoacetyl-ACP + CO2  (cytosol)
   Genes: WP_000118223.1 or WP_000175071.1 or WP_000230695.1

7. Fatty acid biosynthesis (n-C14:0) (C140SN)
   Acetoacetyl-ACP + 17 H+ + 5 Malonyl-[acyl-carrier protein] + 12 Nicotinamide adenine dinucleotide phosphate - reduced => 5 Acyl carrier protein + 5 CO2 + 6 H2O + Myristoyl-ACP (n-C14:0ACP) + 12 Nicotinamide adenine dinucleotide phosphate  (cytosol)
   Genes: WP_000170235.1 or (WP_000118223.1 and WP_000170235.1) or (WP_000164166.1 and WP_000170235.1) or (WP_000118223.1 and WP_000164166.1 and WP_000170235.1)

8. Fatty acid biosynthesis (n-C14:1) (C141SN)
   Acetoacetyl-ACP + 16 H+ + 5 Malonyl-[acyl-carrier protein] + 11 Nicotinamide adenine dinucleotide phosphate - reduced => 5 Acyl carrier protein + 5 CO2 + 6 H2O + 11 Nicotinamide adenine dinucleotide phosphate + Cis-tetradec-7-enoyl-[acyl-carrier protein] (n-C14:1)  (cytosol)
   Genes: WP_000164166.1 and WP_000170235.1

9. Fatty acid biosynthesis (n-C16:0) (C160SN)
   Acetoacetyl-ACP + 20 H+ + 6 Malonyl-[acyl-carrier protein] + 14 Nicotinamide adenine dinucleotide phosphate - reduced => 6 Acyl carrier protein + 6 CO2 + 7 H2O + 14 Nicotinamide adenine dinucleotide phosphate + Palmitoyl-ACP (n-C16:0ACP)  (cytosol)
   Genes: WP_000170235.1 or (WP_000118223.1 and WP_000170235.1) or (WP_000164166.1 and WP_000170235.1) or (WP_000118223.1 and WP_000164166.1 and WP_000170235.1)

10. Fatty acid biosynthesis (n-C16:1) (C161SN)
   Acetoacetyl-ACP + 19 H+ + 6 Malonyl-[acyl-carrier protein] + 13 Nicotinamide adenine dinucleotide phosphate - reduced => 6 Acyl carrier protein + 6 CO2 + 7 H2O + Cis-hexadec-9-enoyl-[acyl-carrier protein] (n-C16:1) + 13 Nicotinamide adenine dinucleotide phosphate  (cytosol)
   Genes: WP_000164166.1 and WP_000170235.1

11. Fatty acid biosynthesis (n-C18:1) (C181SN)
   Acetoacetyl-ACP + 22 H+ + 7 Malonyl-[acyl-carrier protein] + 15 Nicotinamide adenine dinucleotide phosphate - reduced => 7 Acyl carrier protein + 7 CO2 + 8 H2O + 15 Nicotinamide adenine dinucleotide phosphate + Cis-octadec-11-enoyl-[acyl-carrier protein] (n-C18:1)  (cytosol)
   Genes: WP_000118223.1 and WP_000164166.1 and WP_000170235.1

12. 3-hydroxy-myristoyl-ACP synthesis (KAS16)
   Dodecanoyl-ACP (n-C12:0ACP) + 2 H+ + Malonyl-[acyl-carrier protein] + Nicotinamide adenine dinucleotide phosphate - reduced => (R)-3-Hydroxytetradecanoyl-[acyl-carrier protein] + Acyl carrier protein + CO2 + Nicotinamide adenine dinucleotide phosphate  (cytosol)
   Genes: WP_000034790.1 or WP_000048144.1 or WP_000170235.1 or WP_001176108.1 or (WP_000118223.1 and WP_000170235.1)

13. Beta-ketoacyl-ACP synthase (2) (KAS15), EC 2.3.1.180
   Acetyl-CoA + H+ + Malonyl-[acyl-carrier protein] => Acetoacetyl-ACP + CO2 + Coenzyme A  (cytosol)
   Genes: WP_000118223.1 or WP_000230695.1

14. Malonyl-ACP decarboxylase (MACPD), EC 4.1.1.87
   H+ + Malonyl-[acyl-carrier protein] => Acetyl-ACP + CO2  (cytosol)
   Genes: WP_000118223.1 or WP_000230695.1

15. Acyl-CoA dehydrogenase (hexadecanoyl-CoA) (ACOAD7f), EC 1.3.99.3
   Flavin adenine dinucleotide oxidized + Palmitoyl-CoA (n-C16:0CoA) <=> Flavin adenine dinucleotide reduced + Trans-Hexadec-2-enoyl-CoA  (cytosol)

16. 3-cis-2-trans-enoyl-CoA isomerase (CTECOAI7), EC 5.3.3.8
   Hexadecenoyl-CoA (n-C16:1CoA) <=> Trans-Hexadec-2-enoyl-CoA  (cytosol)

Genes: WP_000796105.1, WP_000473511.1, WP_001161071.1, WP_001058274.1, WP_001173385.1, WP_000118223.1, WP_000230695.1, WP_000257836.1, WP_000170235.1, WP_000164166.1, WP_000175071.1, WP_000034790.1, WP_000048144.1, WP_001176108.1, WP_001044779.1